One subsystem of KBase model GCF_001042635.1, a genome-scale metabolic model of Bifidobacterium scardovii JCM 12489 = DSM 13734: 11 reactions and 2 genes.
The model file names no subsystems; reactions are grouped by the subsystem or pathway that their identifiers have in BiGG, VMH, KEGG or MetaCyc, so a group may be only a fragment of its pathway.

- NAD + (S)-3-Hydroxyhexadecanoyl-CoA ⇌ NADH + H+ + 3-Oxopalmitoyl-CoA in the cytosol. (S)-3-Hydroxyhexadecanoyl-CoA:NAD+ oxidoreductase (EC 1.1.1.211, 1.1.1.35), encoded by BBSC_RS04150.
- (S)-Hydroxydecanoyl-CoA ⇌ H2O + (2E)-Decenoyl-CoA in the cytosol. (S)-Hydroxydecanoyl-CoA hydro-lyase (EC 4.2.1.17, 4.2.1.74), encoded by BBSC_RS07800.
- (S)-3-Hydroxydodecanoyl-CoA ⇌ H2O + (2E)-Dodecenoyl-CoA in the cytosol. (S)-3-Hydroxydodecanoyl-CoA hydro-lyase (EC 4.2.1.17, 4.2.1.74), encoded by BBSC_RS07800.
- NAD + (S)-3-Hydroxytetradecanoyl-CoA ⇌ NADH + H+ + 3-Oxotetradecanoyl-CoA in the cytosol. (S)-3-Hydroxytetradecanoyl-CoA:NAD+ oxidoreductase (EC 1.1.1.211, 1.1.1.35), encoded by BBSC_RS04150.
- (S)-3-Hydroxyhexadecanoyl-CoA ⇌ H2O + (2E)-Hexadecenoyl-CoA in the cytosol. (S)-3-Hydroxyhexadecanoyl-CoA hydro-lyase (EC 4.2.1.17, 4.2.1.74), encoded by BBSC_RS07800.
- NAD + (S)-Hydroxydecanoyl-CoA ⇌ NADH + H+ + 3-Oxodecanoyl-CoA in the cytosol. (S)-Hydroxydecanoyl-CoA:NAD+ oxidoreductase (EC 1.1.1.211, 1.1.1.35), encoded by BBSC_RS04150.
- (S)-Hydroxyoctanoyl-CoA ⇌ H2O + (2E)-Octenoyl-CoA in the cytosol. (S)-Hydroxyoctanoyl-CoA hydro-lyase (EC 4.2.1.17, 4.2.1.74), encoded by BBSC_RS07800.
- NAD + (S)-Hydroxyhexanoyl-CoA ⇌ NADH + H+ + 3-Oxohexanoyl-CoA in the cytosol. (S)-Hydroxyhexanoyl-CoA:NAD+ oxidoreductase (EC 1.1.1.211, 1.1.1.35), encoded by BBSC_RS04150.
- NAD + (S)-3-Hydroxydodecanoyl-CoA ⇌ NADH + H+ + 3-Oxododecanoyl-CoA in the cytosol. (S)-3-Hydroxydodecanoyl-CoA:NAD+ oxidoreductase (EC 1.1.1.211, 1.1.1.35), encoded by BBSC_RS04150.
- (S)-3-Hydroxytetradecanoyl-CoA ⇌ H2O + (2E)-Tetradecenoyl-CoA in the cytosol. (S)-3-Hydroxytetradecanoyl-CoA hydro-lyase (EC 4.2.1.17, 4.2.1.74), encoded by BBSC_RS07800.
- NAD + (S)-Hydroxyoctanoyl-CoA ⇌ NADH + H+ + 3-Oxooctanoyl-CoA in the cytosol. (S)-Hydroxyoctanoyl-CoA:NAD+ oxidoreductase (EC 1.1.1.211, 1.1.1.35), encoded by BBSC_RS04150.

Subsystem: Fatty acid elongation